One subsystem of AGORA2 Escherichia coli CFT073, a genome-scale metabolic model of Escherichia coli CFT073, version 2.01: 44 reactions and 72 genes.

- 1-Pyrroline-4-hydroxy-2-carboxylate + H2O + H+ ⇌ 2,5-Dioxopentanoate + Ammonium in the cytosol. 1-Pyrroline-4-hydroxy-2-carboxylate aminohydrolase (decyclizing) (EC 3.5.4.22), encoded by C_RS02420. MetaNetX MNXR93752.
- 5-Deoxyadenosine + H2O → 5-deoxyribose + Adenine in the cytosol. 5-deoxyadenosine nuclosidase, no gene assigned.
- trans-Aconitate + S-Adenosyl-L-methionine → E-3-carboxy-2-pentenedioate 6-methyl ester + S-Adenosyl-L-homocysteine in the cytosol. Trans-aconitate methyltransferase (EC 2.1.1.144), encoded by C_RS09125 or WP_001286540.1. MetaNetX MNXR441.
- S-Adenosyl-L-methionine + [Myeline basic protein] L-arginine ⇌ S-Adenosyl-L-homocysteine + H+ + [Myeline basic protein] N(omega)-methyl-L-arginine in the cytosol. S-Adenosyl-L-methionine:[myelin-basic-protein]-arginine N-omega methyltransferase, encoded by WP_000096035.1.
- N(2)-acetyl-L-ornithine + 2-Oxoglutarate ⇌ 2-acetamido-5-oxopentanoate + L-glutamate in the cytosol. acetylornithine transaminase (EC 2.6.1.11), encoded by 199310.4.4617_7.peg. MetaNetX MNXR30610.
- ATP + L-glutamate → ADP + L-Glutamate 5-phosphate in the cytosol. glutamate 5-kinase (EC 2.7.2.11), encoded by 199310.4.360.peg. MetaNetX MNXR32778.
- L-Glutamate 5-phosphate + H+ + NADPH ⇌ L-Glutamate 5-semialdehyde + NADP+ + phosphate in the cytosol. Glutamate-5-semialdehyde dehydrogenase, reversible (EC 1.2.1.41), encoded by 199310.4.361.peg. MetaNetX MNXR2454.
- N(2)-acetyl-L-ornithine + L-glutamate ⇌ N-acetyl-L-glutamate(2-) + Ornithine in the cytosol. ornithine transacetylase (EC 2.3.1.35), encoded by 199310.4.4616_17.peg. MetaNetX MNXR32051.
- 4-Aminobutanoate + L-arginine ⇌ 4-Guanidinobutanoate + Ornithine in the cytosol. L-Arginine:glycine amidinotransferase, encoded by C_RS14200 or C_RS00050 or C_RS04300 or C_RS23185.
- 4-Guanidinobutanoate + H2O ⇌ 4-Aminobutanoate + Urea in the cytosol. 4-Guanidinobutanoate amidinohydrolase, encoded by WP_001443227.1 or C_RS02125.
- S-Adenosyl-L-methionine + H+ → S-Adenosylmethioninamine + CO2 in the cytosol. Adenosylmethionine Decarboxylase (EC 4.1.1.50), encoded by C_RS00700. Rhea 15984; KEGG R00178; MetaNetX MNXR95455.
- Allophanate + H2O + 3 H+ → 2 CO2 + 2 Ammonium in the cytosol. allophanate hydrolase (EC 3.5.1.54), encoded by C_RS03720 and C_RS03725. MetaNetX MNXR81667.
- 4-Guanidinobutanamide + H2O → 4-Guanidinobutanoate + Ammonium in the cytosol. amidase (EC 3.5.1.4), encoded by C_RS01695. MetaNetX MNXR81677.
- H2O + 2-Phenylacetamide → Ammonium + phenylacetate in the cytosol. amidase (EC 3.5.1.4), encoded by C_RS01695. MetaNetX MNXR81678.
- Acetamide + H2O → Acetate + Ammonium in the cytosol. amidase (EC 3.5.1.4), encoded by C_RS01695. MetaNetX MNXR81680.
- Acrylamide + H2O → acrylate + Ammonium in the cytosol. amidase (EC 3.5.1.4), encoded by C_RS01695. MetaNetX MNXR81681.
- L-arginine + H2O → L-citrulline + Ammonium in the cytosol. Arginine deiminase (EC 3.5.3.6), encoded by (WP_001346533.1 or C_RS25265) or (WP_001346533.1 or C_RS25265). MetaNetX MNXR81722.
- L-arginine + H+ → agmatinium(2+) + CO2 in the cytosol. arginine decarboxylase (EC 4.1.1.19), encoded by C_RS24235 or C_RS16730 or (C_RS21250 or WP_000978663.1 or WP_000671170.1 or WP_001295380.1). MetaNetX MNXR778.
- agmatinium(2+) + H2O → Putrescine + Urea in the cytosol. agmatinase (EC 3.5.3.11), encoded by C_RS16720 or WP_000105562.1. MetaNetX MNXR558.
- Putrescine + Spermidine ⇌ trimethylenediaminium + Homospermidine in the cytosol. Spermidine:putrescine 4-aminobutyltransferase, encoded by WP_000197205.1 or C_RS23120.
- 2 Putrescine ⇌ Homospermidine + Ammonium in the cytosol. Putrescine:putrescine 4-aminobutyltransferase (ammonia-forming), encoded by WP_000197205.1 or C_RS23120.
- 2-Oxoglutarate + Putrescine → 4-Aminobutanal + L-glutamate in the cytosol. Putrescine Transaminase (EC 2.6.1.29), encoded by C_RS18185 or WP_032140966.1. MetaNetX MNXR32288.
- L-arginine ⇌ D-arginine in the cytosol. Arginine racemase, encoded by C_RS13690 or C_RS22640.
- L-arginine + Succinyl-CoA → CoA + H+ + N2-Succinyl-L-arginine in the cytosol. Arginine succinyltransferase (EC 2.3.1.109), encoded by C_RS10150 or WP_000989440.1. MetaNetX MNXR879.
- 2 H2O + 2 H+ + N2-Succinyl-L-arginine → CO2 + 2 Ammonium + N2-Succinyl-L-ornithine in the cytosol. Succinylarginine dihydrolase (EC 2.6.1.69), encoded by (C_RS10140 or WP_000994986.1) or (WP_001346533.1 or C_RS25265). MetaNetX MNXR84149.
- 2-Oxoglutarate + N2-Succinyl-L-ornithine → L-glutamate + N2-Succinyl-L-glutamate 5-semialdehyde in the cytosol. Succinylornithine transaminase (EC 2.6.1.81), encoded by C_RS10155. MetaNetX MNXR32423.
- H2O + NAD+ + N2-Succinyl-L-glutamate 5-semialdehyde → 2 H+ + NADH + N2-Succinyl-L-glutamate in the cytosol. Succinylglutamic semialdehyde dehydrogenase (EC 1.2.1.71), encoded by C_RS10145. MetaNetX MNXR4831.
- H2O + N2-Succinyl-L-glutamate → L-glutamate + Succinate in the cytosol. Succinylglutamate desuccinylase (EC 3.5.1.96), encoded by (WP_000368521.1 or C_RS10135) or (C_RS10135 or WP_000368521.1). MetaNetX MNXR32394.
- ATP + CO2 + Ammonium ⇌ ADP + Carbamoyl phosphate + 2 H+ in the cytosol. Carbamate kinase (EC 2.7.2.2), encoded by C_RS02065 or WP_000428627.1 or C_RS25260 or WP_000855367.1 or WP_000240546.1 or C_RS02935 or WP_000661611.1 or C_RS22510 or WP_000037984.1. MetaNetX MNXR81878.
- N(2)-acetyl-L-ornithine + Carbamoyl phosphate → N-Acetyl-L-citrulline + phosphate in the cytosol. N-acetylornithine carbamoyltransferase (EC 2.1.3.9), encoded by C_RS22485 or WP_000087285.1 or C_RS14205 or WP_000098598.1 or C_RS16710 or WP_001088087.1. MetaNetX MNXR8742.
- creatinine + H2O + H+ ⇌ N-Methylhydantoin + Ammonium in the cytosol. Creatinine iminohydrolase, encoded by WP_001176294.1 or C_RS08180.
- 2-Oxoglutarate + erythro-4-hydroxy-L-glutamate(1-) → 4-hydroxy-2-oxoglutarate(2-) + L-glutamate in the cytosol. L-Erythro-4-Hydroxyglutamate:2-Oxoglutarate Aminotransferase (EC 2.6.1.1), encoded by WP_000785956.1 or C_RS05035. MetaNetX MNXR33771.
- 4-hydroxy-2-oxoglutarate(2-) ⇌ glyoxylate + Pyruvate in the cytosol. 2-dehydro-3-deoxy-phosphogluconate aldolase (EC 4.1.2.14), encoded by (C_RS10715 and C_RS10715) or C_RS10715. MetaNetX MNXR1487.
- gamma-glutamyl-gamma-butyraldehyde + H2O + NADP+ ⇌ gamma-glutamyl-gamma aminobutyric acid + 2 H+ + NADPH in the cytosol. gamma-glutamyl-gamma aminobutyric acid dehydrogenase (EC 1.2.1.-), encoded by WP_001289179.1 or C_RS19975 or WP_000799949.1. MetaNetX MNXR2598.
- gamma-glutamyl-gamma-butyraldehyde + H2O + NAD+ ⇌ gamma-glutamyl-gamma aminobutyric acid + 2 H+ + NADH in the cytosol. Gamma-glutamyl-gamma aminobutyric acid dehydrogenase, NAD (EC 1.2.1.-), encoded by C_RS19975 or WP_000799949.1 or WP_001289179.1. MetaNetX MNXR85589.
- 5-Methylthioadenosine + H2O → 5-Methylthio-D-ribose + Adenine in the cytosol. methylthioadenosine nucleosidase (EC 3.2.2.16), encoded by C_RS00900 and C_RS00900. MetaNetX MNXR3638.
- NADP+ + L-proline ⇌ 1-Pyrroline-5-carboxylate + 2 H+ + NADPH in the cytosol. L-ProlineNADP+ 5-oxidoreductase (EC 1.5.1.2), encoded by WP_001304841.1 or C_RS02280. MetaNetX MNXR7299.
- NAD+ + L-proline → 1-Pyrroline-5-carboxylate + 2 H+ + NADH in the cytosol. L-ProlineNAD+ 5-Oxidoreductase (EC 1.5.1.2, 1.5.99.8), encoded by WP_001304841.1 or C_RS02280. Rhea 14108; KEGG R01248; MetaNetX MNXR102303.
- FAD + L-proline → 1-Pyrroline-5-carboxylate + FADH2 + H+ in the cytosol. Proline Dehydrogenase (EC 1.5.-.-, 1.5.99.8), encoded by C_RS05415. KEGG R10507; MetaNetX MNXR103187.
- trans-4-hydroxy-L-proline + FAD ⇌ L-1-Pyrroline-3-hydroxy-5-carboxylate + FADH2 + H+ in the cytosol. Proline dehydrogenase (trans-4-Hydroxy-L-proline) (EC 1.5.99.8), encoded by C_RS05415. MetaNetX MNXR85051.
- Glutathionylspermidine + H2O → Reduced glutathione + Spermidine in the cytosol. Glutathionylspermidine amidase (EC 3.5.1.78), encoded by C_RS17670. MetaNetX MNXR2822.
- ATP + Reduced glutathione + Spermidine → ADP + Glutathionylspermidine + H+ + phosphate in the cytosol. Glutathionylspermidine synthetase (EC 6.3.1.8), encoded by C_RS17670. MetaNetX MNXR2823.
- Acetyl-CoA + Spermidine → N(1)-acetylspermidinium(2+) + CoA + H+ in the cytosol. Spermidine acetyltransferase (EC 2.3.1.57), encoded by C_RS09305 or WP_001138584.1. MetaNetX MNXR104491.
- Acetyl-CoA + Spermidine → CoA + H+ + N(8)-acetylspermidinium(2+) in the cytosol. Spermidine acetyltransferase (N8) (EC 2.3.1.57, 2.6.1.29), encoded by C_RS09305 or WP_001138584.1. MetaNetX MNXR104492.

Genes: C_RS02420, WP_001443227.1, C_RS02125, C_RS22485, WP_000087285.1, C_RS14205, WP_000098598.1, C_RS16710, WP_001088087.1, C_RS09125, WP_001286540.1, 199310.4.4617_7.peg, C_RS00700, C_RS16720, WP_000105562.1, C_RS03720, C_RS03725, C_RS01695, C_RS14200, C_RS00050, C_RS04300, C_RS23185, WP_001346533.1, C_RS25265, C_RS24235, C_RS16730, C_RS21250, WP_000978663.1, WP_000671170.1, WP_001295380.1, C_RS13690, C_RS22640, C_RS10150, WP_000989440.1, C_RS02065, WP_000428627.1, C_RS25260, WP_000855367.1, WP_000240546.1, C_RS02935, WP_000661611.1, C_RS22510, WP_000037984.1, WP_001176294.1, C_RS08180, C_RS10715, WP_000785956.1, C_RS05035, 199310.4.361.peg, WP_001289179.1, C_RS19975, WP_000799949.1, 199310.4.360.peg, C_RS17670, WP_000096035.1, C_RS00900, 199310.4.4616_17.peg, WP_001304841.1, C_RS02280, C_RS05415, WP_000197205.1, C_RS23120, C_RS18185, WP_032140966.1, C_RS10140, WP_000994986.1, WP_000368521.1, C_RS10135, C_RS10145, C_RS10155, C_RS09305, WP_001138584.1

Subsystem: Arginine and proline metabolism